Cardiolipin Biosynthesis CL(14:0/14:0/16:1(9Z)/18:0) (SMP0007334, PW008192)

Organism: Saccharomyces cerevisiae
Category: Metabolic

Summary:
The biosynthesis of cardiolipin (CL) begins in the endoplasmic reticulum. Glycerone phosphate interacts with an NADPH resulting in the release of NADP and glycerol 3-phosphate. Glycerol 3-phosphate reacts with glycerol-3-phosphate O-acyltransferase resulting in the release of 1-acyl-sn-glycerol 3-phosphate (lysophosphatidic acid or LysoPA). The resulting compound reacts with an acyl-CoA via lysophosphatidate acyltransferase, resulting in the release of a phosphatidic acid (PA or 1,2-diacyl-sn-glycerol 3-phosphate). Phosphatidic acid is transported to the mitochondrial outer membrane. Once in, it gets transported into the mitochondrial inner membrane. The phosphatidic acid reacts with cytidine triphosphate through a phosphatidate cytidyltransferase resulting in the release of a CDP-diacylglycerol (CDP-DG). The resulting compound reacts with a glycerol 3-phosphate through a CDP-diacylglycerol-glycerol-3-phosphate 3-phosphatidyltransferase resulting in the release of cytidine monophosphate and phosphatidylglycerophosphate (PGP). PGP reacts with phosphatidylglycerophosphatase GEP4 resulting in the release of phosphatidylglycerol (PG). PG reacts with a CDP-DG through a cardiolipin synthase resulting in the release of CL and cytidine monophosphate. Cardiolipin remodelling begins with the removal of an acyl chain to form 1-monolysocardiolipin (1-MLCL) via the lipase Cld1p. This is followed by the enzyme Taz1p transferring an acyl chain from a phospholipid (e.g. phosphatidylcholine) to reform cardiolipin.

Reactions:
1. Hydrogen Ion + Glycerone phosphate + NADPH => NADP + Glycerol 3-phosphate
2. (2E)-Hexadecenoyl-CoA + Glycerol 3-phosphate => Coenzyme A + 1-palmitoylglycerol 3-phosphate; catalyst: Glycerol-3-phosphate O-acyltransferase (GPT2, SCT1)
3. Palmityl-CoA + 1-palmitoylglycerol 3-phosphate => Coenzyme A + PA(14:0/14:0); catalyst: oleoyl-CoA: lysophosphatidate acyltransferase (LOA1, ALE1, TGL4, SLC1, TGL5)
4. Transport: PA(14:0/14:0) [Mitochondrial Outer Membrane] => PA(14:0/14:0) [Inner Membrane]; transporter: Ups1/Mdm35p heterodimer (UPS1, MDM35)
5. Transport: PA(14:0/14:0) [Endoplasmic Reticulum] => PA(14:0/14:0) [Mitochondrial Outer Membrane]; transporter: ERMES COMPLEX (MMM1, MDM12, MDM10, MDM34)
6. PA(14:0/14:0) + Cytidine triphosphate + Hydrogen Ion => CDP-DG(14:0/14:0) + Pyrophosphate; catalyst: Phosphatidate cytidylyltransferase (CDS1, TAM41); EC 2.7.7.41
7. CDP-DG(14:0/14:0) + Glycerol 3-phosphate => Cytidine monophosphate + Hydrogen Ion + PGP(14:0/14:0); catalyst: CDP-diacylglycerol--glycerol-3-phosphate 3-phosphatidyltransferase (PGS1); EC 2.7.8.5
8. Water + PGP(14:0/14:0) => PG(14:0/14:0) + Phosphate; catalyst: Phosphatidylglycerophosphatase GEP4, mitochondrial (GEP4); EC 3.1.3.27
9. PG(14:0/14:0) + CDP-DG(16:1(9Z)/18:0) => Cytidine monophosphate + CL(14:0/14:0/16:1(9Z)/18:0) + Hydrogen Ion; catalyst: Cardiolipin synthase (CMP-forming) (CRD1); EC 2.7.8.41
10. CL(14:0/14:0/16:1(9Z)/18:0) => CL(14:0/14:0/16:1(9Z)/18:0) (the change is not specified)
11. CL(14:0/14:0/16:1(9Z)/18:0) => 1-MLCL(0:0/14:0/14:0/16:1(9Z)); catalyst: lipase Cldp1 (CENPK1137D_3078)
12. 1-MLCL(0:0/14:0/14:0/16:1(9Z)) => 2-MLCL(14:0/14:0/16:1(9Z)/0:0)
13. 2-MLCL(14:0/14:0/16:1(9Z)/0:0) => 2-MLCL(14:0/14:0/16:1(9Z)/0:0) (the change is not specified)
14. 2-MLCL(14:0/14:0/16:1(9Z)/0:0) => CL(14:0/14:0/16:1(9Z)/18:0); catalyst: transacylase Taz1p (CENPK1137D_1833)

Proteins:
Glycerol-3-phosphate O-acyltransferase 2 (GPT2, P36148); Glycerol-3-phosphate O-acyltransferase 1 (SCT1, P32784); acyl-CoA:lyso-phospholipid acyltransferase (ALE1, Q08548); Probable 1-acyl-sn-glycerol-3-phosphate acyltransferase (SLC1, P33333); Lipase 4 (TGL4, P36165); Lysophosphatidic acid:oleoyl-CoA acyltransferase 1 (LOA1, Q06508); Lipase 5 (TGL5, Q12043); CDP-diacylglycerol--glycerol-3-phosphate 3-phosphatidyltransferase (PGS1, P25578); Phosphatidate cytidylyltransferase, mitochondrial (TAM41, P53230); Phosphatidylglycerophosphatase GEP4, mitochondrial (GEP4, P38812); Protein UPS1, mitochondrial (UPS1, Q05776); Mitochondrial distribution and morphology protein 34 (MDM34, P53083); Phosphatidate cytidylyltransferase (CDS1, P38221); Mitochondrial distribution and morphology protein 35 (MDM35, O60200); Maintenance of mitochondrial morphology protein 1 (MMM1, P41800); Mitochondrial distribution and morphology protein 10 (MDM10, P18409); Mitochondrial distribution and morphology protein 12 (MDM12, Q92328); Cardiolipin synthase (CMP-forming) (CRD1, Q07560); lipase Cldp1 (CENPK1137D_3078, N1P9W4); transacylase Taz1p (CENPK1137D_1833, N1NWI7)

Metabolites:
(2E)-Hexadecenoyl-CoA; 1-MLCL(0:0/14:0/14:0/16:1(9Z)); 1-palmitoylglycerol 3-phosphate; 2-MLCL(14:0/14:0/16:1(9Z)/0:0); CDP-DG(14:0/14:0); CDP-DG(16:1(9Z)/18:0); CL(14:0/14:0/16:1(9Z)/18:0); Coenzyme A; Cytidine monophosphate; Cytidine triphosphate; Glycerol 3-phosphate; Glycerone phosphate; Hydrogen Ion; NADP; NADPH; PA(14:0/14:0); PG(14:0/14:0); PGP(14:0/14:0); Palmityl-CoA; Phosphate; Pyrophosphate; Water